Phenylalanine metabolism in Streptococcus suis S735
Subsystem of Path2Models BMID000000142805, a genome-scale metabolic model of Streptococcus suis S735. It holds 6 reactions and 3 genes.
The model assigns no subsystems; reactions are grouped by the KEGG pathway of their KEGG reaction, so a group may be only a fragment of its pathway. Arrows are two-way because the pipeline did not curate directions.

reaction | equation | compartment | EC | gene rule | PMID
L-Phenylalanine:2-oxoglutarate aminotransferase | 2-oxoglutarate + L-phenylalanine <-> keto-phenylpyruvate + L-glutamate | intracellular | 2.6.1.1, 2.6.1.24, 2.6.1.42, 2.6.1.5, 2.6.1.57, 2.6.1.58, 2.6.1.60, 2.6.1.7, 2.6.1.9 | YYK_03660 | -
L-phenylalanine:NAD+ oxidoreductase (deaminating) | H2O + NAD(+) + L-phenylalanine <-> H(+) + NADH(2-) + NH4(+) + keto-phenylpyruvate | intracellular | 1.4.1.20, 1.4.1.9 | YYK_03660 | -
acetaldehyde:NAD+ oxidoreductase (CoA-acetylating) | H(+) + NADH(2-) + acetyl-CoA(4-) <-> CoA + acetaldehyde + NAD(+) | intracellular | 1.2.1.10 | YYK_01220 | -
2-phenylacetamide amidohydrolase | H(+) + H2O + 2-phenylacetamide <-> H(+) + NH4(+) + phenylacetate | intracellular | 3.5.1.4 | YYK_01330 | -
L-Phenylalanine:oxygen oxidoreductase (deaminating) | H2O + dioxygen + L-phenylalanine <-> NH4(+) + keto-phenylpyruvate + hydrogen peroxide | intracellular | 1.4.3.2 | YYK_03660 | -
L-phenylalanine:pyruvate aminotransferase | pyruvate + L-phenylalanine <-> keto-phenylpyruvate + L-alanine zwitterion | intracellular | 2.6.1.58 | YYK_03660 | -